One subsystem of Gut microbiome atlas model msp_0327, a genome-scale metabolic model of [Bacteroides] sp. CAG:545 (metagenomic species pangenome msp_0327): 18 reactions.
The model file names no subsystems; reactions are grouped by the subsystem or pathway that their identifiers have in BiGG, VMH, KEGG or MetaCyc, so a group may be only a fragment of its pathway.

- ATP + H+ + L-Tyrosine + tRNA(Tyr) -> PPi + AMP + L-Tyrosyl-tRNA(Tyr) in the cytosol. L-Tyrosine:tRNA(Tyr) ligase (AMP-forming) (EC 6.1.1.1), no gene assigned.
- ATP + L-Alanine + H+ + tRNA(Ala) -> PPi + AMP + L-Alanyl-tRNA in the cytosol. L-Alanine:tRNA(Ala) ligase (AMP-forming) (EC 6.1.1.7), no gene assigned.
- ATP + L-Arginine + H+ + tRNA(Arg) -> PPi + AMP + L-Arginyl-tRNA in the cytosol. L-Arginine:tRNA(Arg) ligase (AMP-forming) (EC 6.1.1.19), no gene assigned.
- ATP + H+ + L-Asparagine + tRNA(Asn) -> PPi + AMP + Asn-tRNA(Asn) in the cytosol. L-Asparagine:tRNA(Asn) ligase (AMP-forming) (EC 6.1.1.22), no gene assigned.
- ATP + H+ + L-Cysteine + tRNA(Cys) -> PPi + AMP + L-Cysteinyl-tRNA(Cys) in the cytosol. L-Cysteine:tRNA(Cys) ligase (AMP-forming) (EC 6.1.1.16), no gene assigned.
- ATP + L-Glutamine + H+ + tRNA(Gln) -> PPi + AMP + Gln-tRNA(Gln) in the cytosol. L-Glutamine:tRNA(Gln) ligase (AMP-forming) (EC 6.1.1.18), no gene assigned.
- ATP + Glycine + H+ + tRNA(Gly) -> PPi + AMP + Glycyl-tRNA(Gly) in the cytosol. Glycine:tRNA(Gly) ligase (AMP-forming) (EC 6.1.1.14), no gene assigned.
- ATP + H+ + L-Histidine + tRNA(His) -> PPi + AMP + L-Histidyl-tRNA(His) in the cytosol. L-Histidine:tRNA(His) ligase (AMP-forming) (EC 6.1.1.21), no gene assigned.
- ATP + H+ + L-Isoleucine + tRNA(Ile) -> PPi + AMP + L-Isoleucyl-tRNA(Ile) in the cytosol. L-Isoleucine:tRNA(Ile) ligase (AMP-forming) (EC 6.1.1.5), no gene assigned.
- ATP + H+ + L-Leucine + tRNA(Leu) -> PPi + AMP + L-Leucyl-tRNA in the cytosol. L-Leucine:tRNA(Leu) ligase (AMP-forming) (EC 6.1.1.4), no gene assigned.
- ATP + L-Methionine + H+ + tRNA(Met) -> PPi + AMP + L-Methionyl-tRNA in the cytosol. L-Methionine:tRNAMet ligase (AMP-forming) (EC 6.1.1.10), no gene assigned.
- ATP + L-Phenylalanine + H+ + tRNA(Phe) -> PPi + AMP + L-Phenylalanyl-tRNA(Phe) in the cytosol. L-Phenylalanine:tRNA(Ala) ligase (AMP-forming) (EC 6.1.1.20), no gene assigned.
- ATP + H+ + L-Proline + tRNA(Pro) -> PPi + AMP + L-Prolyl-tRNA(Pro) in the cytosol. L-Proline:tRNA(Pro) ligase (AMP-forming) (EC 6.1.1.15), no gene assigned.
- ATP + L-Serine + tRNA(Ser) -> PPi + AMP + L-Seryl-tRNA(Ser) in the cytosol. L-Serine:tRNA(Ser) ligase (AMP-forming) (EC 6.1.1.11), no gene assigned.
- ATP + L-Threonine + tRNA(Thr) -> PPi + AMP + L-Threonyl-tRNA(Thr) in the cytosol. L-Threonine:tRNA(Thr) ligase (AMP-forming) (EC 6.1.1.3), no gene assigned.
- ATP + L-Tryptophan + H+ + tRNA(Trp) -> PPi + AMP + L-Tryptophanyl-tRNA(Trp) in the cytosol. L-Tryptophan -tRNA(Trp) ligase (AMP-forming) (EC 6.1.1.2), no gene assigned.
- ATP + H+ + L-Valine + tRNA(Val) -> PPi + AMP + L-Valyl-tRNA(Val) in the cytosol. L-Valine:tRNAVal ligase (AMP-forming) (EC 6.1.1.9), no gene assigned.
- ATP + L-Aspartate + H+ + tRNA(Asp) -> PPi + AMP + L-Aspartyl-tRNA(Asp) in the cytosol. L-Aspartate:tRNA(Asp) ligase (AMP-forming) (EC 6.1.1.12, 6.1.1.23), no gene assigned.

Subsystem: Aminoacyl-tRNA biosynthesis